A KEGG organism pathway
Organism: Dermatophagoides pteronyssinus (European house dust mite) (Eukaryotes > Animals > other Arthropods > Chelicerates) (part 9 of 9)
Genes are placed on KEGG's reference pathway by orthology. The organism may not use every step.

[Further reactions]
Protein lysine <=> Protein N6-methyl-L-lysine. Protein lysine + S-Adenosyl-L-methionine <=> Protein N6-methyl-L-lysine + S-Adenosyl-L-homocysteine (R03875, EC 2.1.1.354, 2.1.1.356, 2.1.1.357, 2.1.1.359, 2.1.1.360, 2.1.1.361, 2.1.1.60). Catalysed by [histone H3]-lysine4 N-trimethyltransferase ASH1L: ash1 (113797853); [histone H3]-lysine4 N-trimethyltransferase MLL3: Sb (113795465); [histone H3]-lysine36 N-trimethyltransferase: Set2 (113790692); [histone H3]-lysine79 N-trimethyltransferase: gpp (113794923); [histone H4]-lysine20 N-methyltransferase SETD8: Set8 (113793328); [histone H3]-lysine27 N-trimethyltransferase EZH2: E(z) (113792645); [histone H3]-lysine36 N-dimethyltransferase SETMAR: 113792769, 113793716; calmodulin-lysine N-methyltransferase: 113790928.
Protein N6-methyl-L-lysine <=> Protein N6,N6-dimethyl-L-lysine. S-Adenosyl-L-methionine + Protein N6-methyl-L-lysine <=> S-Adenosyl-L-homocysteine + Protein N6,N6-dimethyl-L-lysine (R04866, EC 2.1.1.354, 2.1.1.356, 2.1.1.357, 2.1.1.359, 2.1.1.360, 2.1.1.362, 2.1.1.60). Catalysed by [histone H3]-lysine4 N-trimethyltransferase ASH1L: ash1; [histone H3]-lysine4 N-trimethyltransferase MLL3: Sb; [histone H3]-lysine36 N-trimethyltransferase: Set2; [histone H3]-lysine79 N-trimethyltransferase: gpp; [histone H4]-N-methyl-L-lysine20 N-methyltransferase: 113794752; [histone H3]-lysine27 N-trimethyltransferase EZH2: E(z); [histone H3]-lysine36 N-dimethyltransferase SETMAR: 113792769, 113793716; calmodulin-lysine N-methyltransferase: 113790928.
Protein N6,N6-dimethyl-L-lysine <=> Protein N6,N6,N6-trimethyl-L-lysine. S-Adenosyl-L-methionine + Protein N6,N6-dimethyl-L-lysine <=> S-Adenosyl-L-homocysteine + Protein N6,N6,N6-trimethyl-L-lysine (R04867, EC 2.1.1.354, 2.1.1.356, 2.1.1.359, 2.1.1.360, 2.1.1.60). Catalysed by [histone H3]-lysine4 N-trimethyltransferase ASH1L: ash1; [histone H3]-lysine4 N-trimethyltransferase MLL3: Sb; [histone H3]-lysine36 N-trimethyltransferase: Set2; [histone H3]-lysine79 N-trimethyltransferase: gpp; [histone H3]-lysine27 N-trimethyltransferase EZH2: E(z); calmodulin-lysine N-methyltransferase: 113790928.
Glutaminyl-tRNA <=> L-Glutamyl-tRNA(Gln). Glutaminyl-tRNA + L-Glutamate + Orthophosphate + ADP <=> L-Glutamyl-tRNA(Gln) + L-Glutamine + ATP + H2O (R03905, EC 6.3.5.7). Catalysed by aspartyl-tRNA(Asn)/glutamyl-tRNA(Gln) amidotransferase subunit A: GatA (113789469); aspartyl-tRNA(Asn)/glutamyl-tRNA(Gln) amidotransferase subunit B: GatB (113793390); aspartyl-tRNA(Asn)/glutamyl-tRNA(Gln) amidotransferase subunit C: GatC (113789397).
3-Hydroxyisovaleryl-CoA <=> 3-Methylcrotonyl-CoA. 3-Hydroxyisovaleryl-CoA <=> 3-Methylcrotonyl-CoA + H2O (R04137, EC 4.2.1.17). Catalysed by enoyl-CoA hydratase: Echs1; enoyl-CoA hydratase / long-chain 3-hydroxyacyl-CoA dehydrogenase: Mtpalpha.
2-Acyl-1-alkyl-sn-glycero-3-phosphate <=> 1-Alkyl-2-acylglycerol. 2-Acyl-1-alkyl-sn-glycero-3-phosphate + H2O <=> 1-Alkyl-2-acylglycerol + Orthophosphate (R04162, EC 3.1.3.4). Catalysed by phospholipid phosphatase: 113798205, 113798972.
Globoside <=> alpha-D-Galactosyl-(1->4)-beta-D-galactosyl-(1->4)-beta-D-glucosyl-(1<->1)-ceramide. alpha-D-Galactosyl-(1->4)-beta-D-galactosyl-(1->4)-beta-D-glucosyl-(1<->1)-ceramide + N-Acetyl-D-galactosamine <=> Globoside + H2O (R04184, EC 3.2.1.52). Catalysed by hexosaminidase: 113791150, 113793232, 113795429.
(2S,3S)-3-Hydroxy-2-methylbutanoyl-CoA <=> 2-Methylacetoacetyl-CoA. (2S,3S)-3-Hydroxy-2-methylbutanoyl-CoA + NAD+ <=> 2-Methylacetoacetyl-CoA + NADH + H+ (R04203, EC 1.1.1.178, 1.1.1.35). Catalysed by 3-hydroxyacyl-CoA dehydrogenase: 113794498, 113794509; 3-hydroxyacyl-CoA dehydrogenase / 3-hydroxy-2-methylbutyryl-CoA dehydrogenase: 113791783, scu (113798578).
(2S,3S)-3-Hydroxy-2-methylbutanoyl-CoA <=> 2-Methylbut-2-enoyl-CoA. (2S,3S)-3-Hydroxy-2-methylbutanoyl-CoA <=> 2-Methylbut-2-enoyl-CoA + H2O (R04204, EC 4.2.1.17). Catalysed by enoyl-CoA hydratase: Echs1; enoyl-CoA hydratase / long-chain 3-hydroxyacyl-CoA dehydrogenase: Mtpalpha.
2-Methylbut-2-enoyl-CoA <=> (S)-2-Methylbutanoyl-CoA. (S)-2-Methylbutanoyl-CoA + Acceptor <=> 2-Methylbut-2-enoyl-CoA + Reduced acceptor (R03172, EC 1.3.8.5, 1.3.8.7). Catalysed by acyl-CoA dehydrogenase: Mcad, 113797959; short-chain 2-methylacyl-CoA dehydrogenase: 113793263.
2-Aminoethylphosphonate <=> CMP-2-aminoethylphosphonate. CTP + 2-Aminoethylphosphonate <=> Diphosphate + CMP-2-aminoethylphosphonate (R04247, EC 2.7.7.14). Catalysed by ethanolamine-phosphate cytidylyltransferase: Pect.
CMP-2-aminoethylphosphonate <=> Diacylglyceryl-2-aminoethylphosphonate. CMP-2-aminoethylphosphonate + 1,2-Diacyl-sn-glycerol <=> CMP + Diacylglyceryl-2-aminoethylphosphonate (R04920, EC 2.7.8.1). Catalysed by ethanolaminephosphotransferase: 113795852; choline/ethanolamine phosphotransferase: bbc.
O-1-Alk-1-enyl-2-acyl-sn-glycero-3-phosphoethanolamine <=> 1-Alkenyl-2-acylglycerol. O-1-Alk-1-enyl-2-acyl-sn-glycero-3-phosphoethanolamine + CMP <=> 1-Alkenyl-2-acylglycerol + CDP-ethanolamine (R07384, EC 2.7.8.1). Catalysed by ethanolaminephosphotransferase: 113795852; choline/ethanolamine phosphotransferase: bbc.
O-1-Alk-1-enyl-2-acyl-sn-glycero-3-phosphoethanolamine <=> 2-Acyl-1-(1-alkenyl)-sn-glycero-3-phosphate. O-1-Alk-1-enyl-2-acyl-sn-glycero-3-phosphoethanolamine + H2O <=> 2-Acyl-1-(1-alkenyl)-sn-glycero-3-phosphate + Ethanolamine (R07385, EC 3.1.4.4). Catalysed by phospholipase D1/2: Pld; phospholipase D3/4: 113790416.
Phosphatidylinositol-3,4,5-trisphosphate <=> 1-Phosphatidyl-D-myo-inositol 4,5-bisphosphate. Phosphatidylinositol-3,4,5-trisphosphate + H2O <=> 1-Phosphatidyl-D-myo-inositol 4,5-bisphosphate + Orthophosphate (R04513, EC 3.1.3.67). Catalysed by phosphatidylinositol-3,4,5-trisphosphate 3-phosphatase and dual-specificity protein phosphatase PTEN: Pten.
Phosphatidylinositol-3,4,5-trisphosphate <=> 1-Phosphatidyl-D-myo-inositol 4,5-bisphosphate. ATP + 1-Phosphatidyl-D-myo-inositol 4,5-bisphosphate <=> ADP + Phosphatidylinositol-3,4,5-trisphosphate (R04545, EC 2.7.1.153). Catalysed by phosphatidylinositol-4,5-bisphosphate 3-kinase catalytic subunit alpha/beta/delta: 113796513, Pi3K92E (113798212).
D-Galactosyl-N-acetyl-D-galactosaminyl-(N-acetylneuraminyl)-D-galactosyl-D-glucosylceramide <=> N-Acetyl-D-galactosaminyl-(N-acetylneuraminyl)-D-galactosyl-D-glucosylceramide. D-Galactosyl-N-acetyl-D-galactosaminyl-(N-acetylneuraminyl)-D-galactosyl-D-glucosylceramide + H2O <=> N-Acetyl-D-galactosaminyl-(N-acetylneuraminyl)-D-galactosyl-D-glucosylceramide + D-Galactose (R04633, EC 3.2.1.23). Catalysed by beta-galactosidase: 113789171, Ect3.
N-Acetyl-D-galactosaminyl-(N-acetylneuraminyl)-D-galactosyl-D-glucosylceramide <=> GM3. N-Acetyl-D-galactosaminyl-(N-acetylneuraminyl)-D-galactosyl-D-glucosylceramide + H2O <=> GM3 + N-Acetyl-D-galactosamine (R04586, EC 3.2.1.52). Catalysed by hexosaminidase: 113791150, 113793232, 113795429.
5-Hydroxyindoleacetaldehyde <=> 5-Hydroxyindoleacetate. 5-Hydroxyindoleacetaldehyde + NAD+ + H2O <=> 5-Hydroxyindoleacetate + H+ + NADH (R04903, EC 1.2.1.3). Catalysed by aldehyde dehydrogenase (NAD+): 113789421, 113793411, 113796096; aldehyde dehydrogenase family 7 member A1: Aldh7A1.
5-Hydroxykynurenamine <=> 4,6-Dihydroxyquinoline. 5-Hydroxykynurenamine + H2O + Oxygen <=> 4,6-Dihydroxyquinoline + Ammonia + Hydrogen peroxide + H2O (R04908, EC 1.4.3.4). Catalysed by monoamine oxidase: 113788975, 113788976.
5-Hydroxykynurenamine <=> 5-Hydroxykynurenine. 5-Hydroxykynurenamine + CO2 <=> 5-Hydroxykynurenine (R04909, EC 4.1.1.28). Catalysed by aromatic-L-amino-acid/L-tryptophan decarboxylase: 113795103.
Se-Methyl-L-selenocysteine <=> Methaneselenol. Se-Methyl-L-selenocysteine + H2O <=> Pyruvate + Ammonia + Methaneselenol (R09366, EC 4.4.1.1, 4.4.1.13). Catalysed by kynurenine---oxoglutarate transaminase / cysteine-S-conjugate beta-lyase / glutamine---phenylpyruvate transaminase: Kyat; cystathionine gamma-lyase: Cth.
L-Selenocystathionine <=> Selenohomocysteine. L-Selenocystathionine + H2O <=> Selenohomocysteine + Ammonia + Pyruvate (R04941, EC 4.4.1.13). Catalysed by kynurenine---oxoglutarate transaminase / cysteine-S-conjugate beta-lyase / glutamine---phenylpyruvate transaminase: Kyat.
Selenohomocysteine <=> L-Selenomethionine. Selenohomocysteine + 5-Methyltetrahydropteroyltri-L-glutamate <=> L-Selenomethionine + Tetrahydropteroyltri-L-glutamate (R09365, EC 2.1.1.13). Catalysed by 5-methyltetrahydrofolate--homocysteine methyltransferase: 113789828.
L-Selenomethionine <=> Methaneselenol. L-Selenomethionine + H2O <=> Methaneselenol + Ammonia + 2-Oxobutanoate (R04770, EC 4.4.1.1). Catalysed by cystathionine gamma-lyase: Cth.
L-Selenomethionine <=> Selenomethionyl-tRNA(Met). ATP + L-Selenomethionine + tRNA(Met) <=> AMP + Diphosphate + Selenomethionyl-tRNA(Met) (R04773, EC 6.1.1.10). Catalysed by methionyl-tRNA synthetase: 113796186, MetRS-m (113797825), 113799075, E(Pc) (113799336).
D-Urobilinogen <=> Bilirubin beta-diglucuronide. Bilirubin beta-diglucuronide + 2 H2O + 3 Reduced acceptor <=> D-Urobilinogen + 2 D-Glucuronate + 3 Acceptor (R04979, EC 3.2.1.31). Catalysed by beta-glucuronidase: 113794176.
GA1 <=> GA2. GA1 + H2O <=> GA2 + D-Galactose (R05112, EC 3.2.1.23). Catalysed by beta-galactosidase: 113789171, Ect3.
GA2 <=> Lactosylceramide. GA2 + H2O <=> Lactosylceramide + N-Acetyl-D-galactosamine (R03492, EC 3.2.1.52). Catalysed by hexosaminidase: 113791150, 113793232, 113795429.
trans-3-Chloroacrylic acid <=> trans-3-Chloroallyl aldehyde. trans-3-Chloroallyl aldehyde + H2O <=> trans-3-Chloroacrylic acid + 2 H+ (R05237, EC 1.2.1.3). Catalysed by aldehyde dehydrogenase (NAD+): 113789421, 113793411, 113796096.
trans-3-Chloroallyl aldehyde <=> trans-3-Chloro-2-propene-1-ol. trans-3-Chloro-2-propene-1-ol + NAD+ <=> trans-3-Chloroallyl aldehyde + NADH + H+ (R05233, EC 1.1.1.1). Catalysed by S-(hydroxymethyl)glutathione dehydrogenase / alcohol dehydrogenase: Fdh.
cis-3-Chloroacrylic acid <=> cis-3-Chloroallyl aldehyde. cis-3-Chloroallyl aldehyde + H2O <=> cis-3-Chloroacrylic acid + 2 H+ (R05238, EC 1.2.1.3). Catalysed by aldehyde dehydrogenase (NAD+): 113789421, 113793411, 113796096.
cis-3-Chloroallyl aldehyde <=> cis-3-Chloro-2-propene-1-ol. cis-3-Chloro-2-propene-1-ol + NAD+ <=> cis-3-Chloroallyl aldehyde + NADH + H+ (R05234, EC 1.1.1.1). Catalysed by S-(hydroxymethyl)glutathione dehydrogenase / alcohol dehydrogenase: Fdh.
Chloroacetic acid <=> Chloroacetaldehyde. Chloroacetaldehyde + NAD+ + H2O <=> Chloroacetic acid + NADH + H+ (R05286, EC 1.2.1.3). Catalysed by aldehyde dehydrogenase (NAD+): 113789421, 113793411, 113796096.
1-Phosphatidyl-1D-myo-inositol 3,5-bisphosphate <=> 1-Phosphatidyl-1D-myo-inositol 3-phosphate. ATP + 1-Phosphatidyl-1D-myo-inositol 3-phosphate <=> ADP + 1-Phosphatidyl-1D-myo-inositol 3,5-bisphosphate (R05802, EC 2.7.1.150). Catalysed by 1-phosphatidylinositol-3-phosphate 5-kinase: fab1 (113791765).
Forssman antigen <=> Globoside. H2O + Forssman antigen <=> N-Acetyl-D-galactosamine + Globoside (R05966, EC 3.2.1.49). Catalysed by alpha-N-acetylgalactosaminidase: 113795622.
15(S)-HPETE <=> (15S)-15-Hydroxy-5,8,11-cis-13-trans-eicosatetraenoate. 2 Glutathione + 15(S)-HPETE <=> Glutathione disulfide + (15S)-15-Hydroxy-5,8,11-cis-13-trans-eicosatetraenoate + H2O (R07035, EC 1.11.1.12). Catalysed by phospholipid-hydroperoxide glutathione peroxidase: 113797481.
1-(1-Alkenyl)-sn-glycero-3-phosphoethanolamine <=> O-1-Alk-1-enyl-2-acyl-sn-glycero-3-phosphoethanolamine. O-1-Alk-1-enyl-2-acyl-sn-glycero-3-phosphoethanolamine + H2O <=> 1-(1-Alkenyl)-sn-glycero-3-phosphoethanolamine + Carboxylate (R07379, EC 3.1.1.4). Catalysed by secretory phospholipase A2: GXIVsPLA2, 113793660, 113795925, 113797009.
9-cis-Retinol <=> 9-cis-Retinal. 9-cis-Retinol + NADP+ <=> 9-cis-Retinal + NADPH + H+ (R08383, EC 1.1.1.-). Catalysed by dehydrogenase/reductase SDR family member 4: 113796911; retinol dehydrogenase 12: 113788995, 113789392, 113791515.
N-Acetyl-D-galactosamine <=> N-Acetyl-alpha-D-galactosamine 1-phosphate. N-Acetyl-D-galactosamine + ATP <=> N-Acetyl-alpha-D-galactosamine 1-phosphate + ADP (R08967, EC 2.7.1.157). Catalysed by N-acetylgalactosamine kinase: Galk (113799192).
Phosphatidylinositol-3,4,5-trisphosphate <=> 1-Phosphatidyl-1D-myo-inositol 3,4-bisphosphate. Phosphatidylinositol-3,4,5-trisphosphate + H2O <=> 1-Phosphatidyl-1D-myo-inositol 3,4-bisphosphate + Orthophosphate (R09827, EC 3.1.3.36). Catalysed by inositol polyphosphate 5-phosphatase INPP5B/F: 113790206; inositol polyphosphate 5-phosphatase INPP5E: 113799757; synaptojanin: Synj.
Leukotriene C4 <=> Leukotriene D4. Leukotriene C4 + H2O <=> Leukotriene D4 + L-Glutamate (R09875, EC 3.4.19.14). Catalysed by gamma-glutamyltranspeptidase / glutathione hydrolase / leukotriene-C4 hydrolase: 113789439, 113795616.
2,3-Epoxymenaquinone <=> Menaquinol. 2,3-Epoxymenaquinone + Gla protein + H2O <=> Menaquinol + Gla protein precursor + CO2 + Oxygen (R09991, EC 4.1.1.90). Catalysed by vitamin K-dependent gamma-carboxylase: GC.
2,3-Epoxymenaquinone <=> Menaquinone. 2,3-Epoxymenaquinone + Dithiothreitol <=> Menaquinone + Oxidized dithiothreitol + H2O (R09992, EC 1.17.4.4). Catalysed by vitamin-K-epoxide reductase (warfarin-sensitive): Vkor.
Very-long-chain (3R)-3-hydroxyacyl-CoA <=> Very-long-chain 3-oxoacyl-CoA. Very-long-chain (3R)-3-hydroxyacyl-CoA + NADP+ <=> Very-long-chain 3-oxoacyl-CoA + NADPH + H+ (R10826, EC 1.1.1.330). Catalysed by 17beta-estradiol 17-dehydrogenase / very-long-chain 3-oxoacyl-CoA reductase: 113790057, 113791371, 113791428, 113791430, 113791908, 113794733, 113799518, 113799587.
Very-long-chain (3R)-3-hydroxyacyl-CoA <=> Very-long-chain trans-2,3-dehydroacyl-CoA. Very-long-chain (3R)-3-hydroxyacyl-CoA <=> Very-long-chain trans-2,3-dehydroacyl-CoA + H2O (R10827, EC 4.2.1.134). Catalysed by very-long-chain (3R)-3-hydroxyacyl-CoA dehydratase: Hacd1 (113789180), Hacd2 (113797446).
1-Phosphatidyl-1D-myo-inositol 3,5-bisphosphate <=> 1-Phosphatidyl-1D-myo-inositol 5-phosphate. 1-Phosphatidyl-1D-myo-inositol 3,5-bisphosphate + H2O <=> 1-Phosphatidyl-1D-myo-inositol 5-phosphate + Orthophosphate (R10928, EC 3.1.3.95). Catalysed by myotubularin-related protein 1/2: 113793687; myotubularin-related protein 3/4: 113798941; myotubularin-related protein 6/7/8: 113790330; myotubularin-related protein 14: EDTP (113791165).
1-Phosphatidyl-1D-myo-inositol 5-phosphate <=> 1-Phosphatidyl-D-myo-inositol 4,5-bisphosphate. ATP + 1-Phosphatidyl-1D-myo-inositol 5-phosphate <=> ADP + 1-Phosphatidyl-D-myo-inositol 4,5-bisphosphate (R05803, EC 2.7.1.149). Catalysed by 1-phosphatidylinositol-5-phosphate 4-kinase: PIP4K (113794597).
(S)-2-Aminobutanoate <=> 2-Oxobutanoate. (S)-2-Aminobutanoate + 2-Oxoglutarate <=> 2-Oxobutanoate + L-Glutamate (R10991, EC 2.6.1.42). Catalysed by branched-chain amino acid aminotransferase: Bcat.
(S)-2-Aminobutanoate <=> gamma-L-Glutamyl-L-2-aminobutyrate. ATP + L-Glutamate + (S)-2-Aminobutanoate <=> ADP + Orthophosphate + gamma-L-Glutamyl-L-2-aminobutyrate (R10993, EC 6.3.2.2). Catalysed by glutamate---cysteine ligase catalytic subunit: Gclc; glutamate---cysteine ligase regulatory subunit: Gclm.
gamma-L-Glutamyl-L-2-aminobutyrate <=> Ophthalmate. ATP + gamma-L-Glutamyl-L-2-aminobutyrate + Glycine <=> ADP + Orthophosphate + Ophthalmate (R10994, EC 6.3.2.3). Catalysed by glutathione synthase: 113789829.
1-Phosphatidyl-1D-myo-inositol 3,5-bisphosphate <=> 1-Phosphatidyl-1D-myo-inositol 3-phosphate. 1-Phosphatidyl-1D-myo-inositol 3,5-bisphosphate + H2O <=> 1-Phosphatidyl-1D-myo-inositol 3-phosphate + Orthophosphate (R12124, EC 3.1.3.-). Catalysed by phosphatidylinositol 3,5-bisphosphate 5-phosphatase: FIG4 (113789607).
Polyprenol <=> Dolichol. Dolichol + NADP+ <=> Polyprenol + NADPH + H+ (R12299, EC 1.3.1.94). Catalysed by 3-oxo-5-alpha-steroid 4-dehydrogenase 3 / polyprenol reductase: 113793835.
Dolichol <=> Dolichyl phosphate. CTP + Dolichol <=> CDP + Dolichyl phosphate (R01018, EC 2.7.1.108). Catalysed by dolichol kinase: Dolk (113795058).
Dolichol <=> Dolichal. Dolichol + NADP+ <=> Dolichal + NADPH + H+ (R13403, EC 1.1.1.441). Catalysed by polyprenol dehydrogenase [NAD(P)H]: 113789781.
Dolichal <=> ditrans,polycis-Polyprenal. Dolichal + NADP+ <=> ditrans,polycis-Polyprenal + NADPH + H+ (R13444, EC 1.3.1.94). Catalysed by 3-oxo-5-alpha-steroid 4-dehydrogenase 3 / polyprenol reductase: 113793835.
C22972 <=> C22966 + Hexadecanoic acid. C22972 + H2O <=> C22966 + Hexadecanoic acid (R12687, EC 3.-.-.-). Catalysed by GPI inositol-deacylase: PGAP1.
C22966 <=> C22967. C22966 + H2O <=> C22967 + Unsaturated fatty acid (R13395, EC 3.1.1.-). Catalysed by post-GPI attachment to proteins factor 3: PGAP3.
Polyprenol <=> ditrans,polycis-Polyprenal. Polyprenol + NAD+ <=> ditrans,polycis-Polyprenal + NADH + H+ (R13402, EC 1.1.1.441). Catalysed by polyprenol dehydrogenase [NAD(P)H]: 113789781.
Acyl-[acyl-carrier protein] + Malonyl-[acyl-carrier protein] <=> 3-Oxoacyl-[acyl-carrier protein] + CO2 + Acyl-carrier protein (R02768, EC 2.3.1.179). Catalysed by 3-oxoacyl-[acyl-carrier-protein] synthase II: 113788815.

[Other genes on the map]
RFeSP (113791623): LOW QUALITY PROTEIN: uncharacterized protein LOC113791623 [K00411; EC 7.1.1.8]
CYTB (7564656): cytochrome b [K00412]
Cyt-c1 (113797425): cytochrome c1, heme protein, mitochondrial-like [K00413]
UQCR-C2 (113798796): cytochrome b-c1 complex subunit 2, mitochondrial-like [K00415]
113791175: cytochrome b-c1 complex subunit 7-like [K00417]
UQCR-Q (113798296): cytochrome b-c1 complex subunit 8-like [K00418]
113789858: acyl-CoA desaturase 1-like [K00507; EC 1.14.19.1]
113791284: stearoyl-CoA desaturase 5-like isoform X1 [K00507; EC 1.14.19.1]
113794346: acyl-CoA desaturase-like [K00507; EC 1.14.19.1]
113795456: LOW QUALITY PROTEIN: uncharacterized protein LOC113795456 [K00507; EC 1.14.19.1]
113795652: stearoyl-CoA desaturase 5-like [K00507; EC 1.14.19.1]
113796280: uncharacterized protein LOC113796280 [K00507; EC 1.14.19.1]
113796446: delta(9)-fatty-acid desaturase fat-7-like [K00507; EC 1.14.19.1]
113796447: uncharacterized protein LOC113796447 [K00507; EC 1.14.19.1]
epsilonCOP (113798338): delta(9)-fatty-acid desaturase fat-7-like [K00507; EC 1.14.19.1]
113799253: acyl-CoA desaturase-like [K00507; EC 1.14.19.1]
Hsepi (113793709): D-glucuronyl C5-epimerase B-like [K01793; EC 5.1.3.17]
113797360: LOW QUALITY PROTEIN: uncharacterized protein LOC113797360 [K02126]
ATP6 (7564647): ATP synthase F0 subunit 6 [K02126]
ATPsynB (113795256): ATP synthase subunit b, mitochondrial-like [K02127]
ATPsynC (113793691): ATP synthase lipid-binding protein, mitochondrial-like [K02128]
ATPsynE (113797816): ATP synthase subunit e, mitochondrial-like [K02129]
ATPsynF (113788551): putative ATP synthase subunit f, mitochondrial [K02130]
113792817: ATP synthase-coupling factor 6, mitochondrial-like [K02131]
blw (113793710): ATP synthase subunit alpha, mitochondrial-like [K02132]
113789286: ATP synthase subunit beta, mitochondrial [K02133; EC 7.1.2.2]
ATPsyngamma (113793347): ATP synthase subunit gamma, mitochondrial-like [K02136]
113790773: ATP synthase subunit d, mitochondrial-like [K02138]
113798530: ATP synthase subunit g, mitochondrial-like [K02140]
VhaSFD (113793294): uncharacterized protein LOC113793294 [K02144]
113788651: V-type proton ATPase catalytic subunit A-like [K02145; EC 7.1.2.2]
113798719: LOW QUALITY PROTEIN: V-type proton ATPase catalytic subunit A-like [K02145; EC 7.1.2.2]
VhaAC39-1 (113789325): V-type proton ATPase subunit d 1-like [K02146]
Vha55 (113794248): V-type proton ATPase subunit B [K02147]
113794423: V-type proton ATPase subunit B-like [K02147]
Vha44 (113794252): V-type proton ATPase subunit C 1-A-like [K02148]
113789838: V-type proton ATPase subunit D-like [K02149]
113794514: V-type proton ATPase subunit D-like [K02149]
113798876: V-type proton ATPase subunit D-like [K02149]
Vha26 (113798004): V-type proton ATPase subunit E-like [K02150]
Vha14-1 (113789775): V-type proton ATPase subunit F-like [K02151]
Vha13 (113798031): V-type proton ATPase subunit G-like [K02152]
VhaM9.7-a (113789742): V-type proton ATPase subunit e 2-like [K02153]
113799628: V-type proton ATPase subunit e 1-like [K02153]
Vha100-1 (113789420): V-type proton ATPase 116 kDa subunit a-like isoform X1 [K02154]
113789758: V-type proton ATPase 116 kDa subunit a-like [K02154]
113792352: LOW QUALITY PROTEIN: V-type proton ATPase subunit a3-like [K02154]
113796187: vacuolar proton translocating ATPase 100 kDa subunit-like [K02154]
113799307: V-type proton ATPase 116 kDa subunit a-like [K02154]
113793998: V-type proton ATPase 16 kDa proteolipid subunit-like [K02155]
113798505: V-type proton ATPase 16 kDa proteolipid subunit-like [K02155]
COX1 (7564657): cytochrome c oxidase subunit I [K02256; EC 7.1.1.9]
Cox11 (113796107): cytochrome c oxidase assembly protein COX11, mitochondrial-like isoform X1 [K02258]
COX2 (7564645): cytochrome c oxidase subunit II [K02261]
113797573: LOW QUALITY PROTEIN: uncharacterized protein LOC113797573 [K02262]
COX3 (7564648): cytochrome c oxidase subunit III [K02262]
113795794: cytochrome c oxidase subunit 4 isoform 1, mitochondrial-like [K02263]
COX5A (113799554): cytochrome c oxidase subunit 5A, mitochondrial-like [K02264]
113795096: cytochrome c oxidase subunit 5B, mitochondrial-like [K02265]
113799626: cytochrome c oxidase subunit 6A2, mitochondrial-like [K02266]
COX6B (113798115): cytochrome c oxidase subunit 6B1-like [K02267]
cype (113791668): cytochrome c oxidase subunit 6C-like [K02268]
113790469: uncharacterized protein LOC113790469 [K02272]
Oscillin (113795418): glucosamine-6-phosphate isomerase 2-like [K02564; EC 3.5.99.6]
113796692: uncharacterized protein LOC113796692 [K02564; EC 3.5.99.6]
113792006: bifunctional heparan sulfate N-deacetylase/N-sulfotransferase 4-like [K02577; EC 3.5.1.-, 2.8.2.8]
113796375: acetyl-coenzyme A transporter 1-like [K03372; EC 2.3.1.-]
113788686: V-type proton ATPase subunit c''2-like [K03661]
113790935: V-type proton ATPase 21 kDa proteolipid subunit-like [K03661]
113788480: uncharacterized protein LOC113788480 [K03662]
113796723: external NADH-ubiquinone oxidoreductase 1, mitochondrial-like [K03885; EC 1.6.5.9]
ND-18 (113799726): NADH dehydrogenase [ubiquinone] iron-sulfur protein 4, mitochondrial-like [K03937]
ND-15 (113794242): uncharacterized protein LOC113794242 [K03938]
ND-13A (113795442): NADH dehydrogenase [ubiquinone] iron-sulfur protein 6, mitochondrial-like [K03939]
ND-13B (113793957): NADH dehydrogenase [ubiquinone] 1 alpha subcomplex subunit 5-like [K03949]
ND-B14 (113789187): NADH dehydrogenase [ubiquinone] 1 alpha subcomplex subunit 6-like [K03950]
113790778: NADH dehydrogenase [ubiquinone] 1 alpha subcomplex subunit 7-like [K03951]
ND-19 (113799362): NADH dehydrogenase [ubiquinone] 1 alpha subcomplex subunit 8-like [K03952]
ND-39 (113798680): NADH dehydrogenase [ubiquinone] 1 alpha subcomplex subunit 9, mitochondrial-like [K03953]
ND-42 (113797753): NADH dehydrogenase [ubiquinone] 1 alpha subcomplex subunit 10, mitochondrial-like [K03954]
113793784: uncharacterized protein LOC113793784 [K03955]
113794874: acyl carrier protein, mitochondrial-like [K03955]
113795427: uncharacterized protein LOC113795427 [K03956]
113794265: NADH dehydrogenase [ubiquinone] 1 beta subcomplex subunit 2, mitochondrial-like [K03958]
ND-B12 (113795695): NADH dehydrogenase [ubiquinone] 1 beta subcomplex subunit 3-like [K03959]
ND-B15 (113795114): uncharacterized protein LOC113795114 [K03960]
ND-SGDH (113789189): NADH dehydrogenase [ubiquinone] 1 beta subcomplex subunit 5, mitochondrial-like [K03961]
ND-B17 (113789278): uncharacterized protein LOC113789278 [K03962]
ND-B18 (113794113): NADH dehydrogenase [ubiquinone] 1 beta subcomplex subunit 7-like [K03963]
ND-ASHI (113799700): NADH dehydrogenase [ubiquinone] 1 beta subcomplex subunit 8, mitochondrial-like [K03964]
ND-B22 (113790874): NADH dehydrogenase [ubiquinone] 1 beta subcomplex subunit 9-like [K03965]
ND-PDSW (113791793): NADH dehydrogenase [ubiquinone] 1 beta subcomplex subunit 10-like [K03966]
GAA1 (113791288): glycosylphosphatidylinositol anchor attachment 1 protein-like [K05289]
PIG-K (113795997): putative GPI-anchor transamidase [K05290]
PIG-S (113791174): GPI transamidase component PIG-S-like [K05291]
PIG-T (113789777): GPI transamidase component PIG-T-like isoform X1 [K05292]
PIG-U (113793152): phosphatidylinositol glycan anchor biosynthesis class U protein-like [K05293]
113792170: cytochrome c-like [K08738]
NP15.6 (113790459): NADH dehydrogenase [ubiquinone] 1 beta subcomplex subunit 11, mitochondrial-like [K11351]
ND-B17.2 (113798527): probable NADH dehydrogenase [ubiquinone] 1 alpha subcomplex subunit 12 [K11352]
ND-B16.6 (113795189): NADH dehydrogenase [ubiquinone] 1 alpha subcomplex subunit 13-like [K11353]
113793572: dihydrolipoyllysine-residue acetyltransferase component 1 of pyruvate dehydrogenase complex, mitochondrial-like [K13997]
113798178: cytochrome P450 307a1-like [K14939]
113797060: aromatic-L-amino-acid decarboxylase-like [K22329; EC 4.1.1.25]

This pathway is Metabolic pathways - Dermatophagoides pteronyssinus (European house dust mite).
KEGG pathway dpte01100

[Modules complete in this genome]
Serine biosynthesis, glycerate-3P => serine (M00020)
GABA (gamma-Aminobutyrate) shunt (M00027)
C10-C20 isoprenoid biosynthesis, non-plant eukaryotes (M00367)
Methionine degradation (M00035)
De novo purine biosynthesis, PRPP + glutamine => IMP (M00048)
Adenine ribonucleotide biosynthesis, IMP => ADP,ATP (M00049)
Guanine ribonucleotide biosynthesis, IMP => GDP,GTP (M00050)
Pyrimidine ribonucleotide biosynthesis, UMP => UDP/UTP,CDP/CTP (M00052)
Inositol phosphate metabolism, PI=> PIP2 => Ins(1,4,5)P3 => Ins(1,3,4,5)P4 (M00130)
Inositol phosphate metabolism, Ins(1,3,4)P3 => phytate (M00132)
Polyamine biosynthesis, arginine => ornithine => putrescine (M00134)
Deoxyribonucleotide biosynthesis, ADP/GDP/CDP/UDP => dATP/dGTP/dCTP/dUTP (M00053)
Methionine salvage pathway (M00034)
Leucine degradation, leucine => acetoacetate + acetyl-CoA (M00036)
beta-Oxidation, acyl-CoA synthesis (M00086)
GABA biosynthesis, eukaryotes, putrescine => GABA (M00135)
C1-unit interconversion, eukaryotes (M00141)
N-glycan precursor biosynthesis (M00055)
Glycosaminoglycan biosynthesis, heparan sulfate backbone (M00059)
Cysteine biosynthesis, homocysteine + serine => cysteine (M00338)
Tyrosine degradation, tyrosine => homogentisate (M00044)
Histidine degradation, histidine => N-formiminoglutamate => glutamate (M00045)
NADH dehydrogenase (ubiquinone) Fe-S protein/flavoprotein complex, mitochondria (M00143)
Succinate dehydrogenase (ubiquinone) (M00148)
Citrate cycle, first carbon oxidation, oxaloacetate => 2-oxoglutarate (M00010)
Citrate cycle, second carbon oxidation, 2-oxoglutarate => oxaloacetate (M00011)
Glycolysis, core module involving three-carbon compounds (M00002)
Gluconeogenesis, oxaloacetate => fructose-6P (M00003)
Pentose phosphate pathway (Pentose phosphate cycle) (M00004)
PRPP biosynthesis, ribose-5P => PRPP (M00005)
Pentose phosphate pathway, oxidative phase, glucose-6P => ribulose-5P (M00006)
Glycolysis (Embden-Meyerhof pathway), glucose => pyruvate (M00001)
Glutathione biosynthesis, glutamate => glutathione (M00118)
Fatty acid elongation in endoplasmic reticulum (M00415)
Pentose phosphate pathway, non-oxidative phase, fructose-6P => ribose-5P (M00007)
Citrate cycle (TCA cycle, Krebs cycle) (M00009)
Proline biosynthesis, glutamate => proline (M00015)
Coenzyme A biosynthesis, pantothenate => CoA (M00120)
Acylglycerol degradation (M00098)
Sphingosine biosynthesis (M00099)
Sphingosine degradation (M00100)
Propanoyl-CoA metabolism, propanoyl-CoA => succinyl-CoA (M00741)
Cytochrome bc1 complex respiratory unit (M00151)
UDP-Glc biosynthesis, Glc => UDP-Glc (M00549)
Glycine cleavage system (M00621)
N-glycosylation by oligosaccharyltransferase (M00072)
N-glycan precursor trimming (M00073)
V-type ATPase, eukaryotes (M00160)
Fatty acid biosynthesis, initiation (M00082)
Fatty acid biosynthesis, elongation (M00083)
Pyruvate oxidation, pyruvate => acetyl-CoA (M00307)
Fatty acid elongation in mitochondria (M00085)
beta-Oxidation (M00087)
Triacylglycerol biosynthesis (M00089)
Phosphatidylcholine (PC) biosynthesis, choline => PC (M00090)
Phosphatidylethanolamine (PE) biosynthesis, ethanolamine => PE (M00092)
Ceramide biosynthesis (M00094)
Tetrahydrobiopterin biosynthesis, GTP => BH4 (M00842)
Glycogen degradation, glycogen => glucose-6P (M00855)
Glycogen biosynthesis, glucose-1P => glycogen/starch (M00854)
Lipoic acid biosynthesis, eukaryotes, octanoyl-ACP => dihydrolipoyl-H (M00882)
Lipoic acid biosynthesis, animals and bacteria, octanoyl-ACP => dihydrolipoyl-H => dihydrolipoyl-E2 (M00883)
UDP-GlcNAc biosynthesis, eukaryotes, Fru-6P => UDP-GlcNAc (M00892)
O-glycan biosynthesis, mannose type (core M3) (M00872)
Proline degradation, proline => glutamate (M00970)
Proline metabolism (M00972)
GDP-L-Fuc biosynthesis, GDP-Man => GDP-L-Fuc (M01016)
UDP-GlcNAc biosynthesis, GlcNAc => UDP-GlcNAc (M01003)
GDP-Man biosynthesis, Man => GDP-Man (M01015)
GDP-Man biosynthesis, Fru-6P => GDP-Man (M01000)

[Related pathways]
Glycolysis / Gluconeogenesis; Citrate cycle (TCA cycle); Pentose phosphate pathway; Pentose and glucuronate interconversions; Fructose and mannose metabolism; Galactose metabolism; Ascorbate and aldarate metabolism; Fatty acid biosynthesis; Fatty acid elongation; Fatty acid degradation; Steroid biosynthesis; Ubiquinone and other terpenoid-quinone biosynthesis; Oxidative phosphorylation; Arginine biosynthesis; Purine metabolism; Pyrimidine metabolism; Alanine, aspartate and glutamate metabolism; Glycine, serine and threonine metabolism; Cysteine and methionine metabolism; Valine, leucine and isoleucine degradation; Valine, leucine and isoleucine biosynthesis; Lysine degradation; Arginine and proline metabolism; Histidine metabolism; Tyrosine metabolism; Phenylalanine metabolism; Tryptophan metabolism; Phenylalanine, tyrosine and tryptophan biosynthesis; beta-Alanine metabolism; Taurine and hypotaurine metabolism; Phosphonate and phosphinate metabolism; Selenocompound metabolism; D-Amino acid metabolism; Glutathione metabolism; Starch and sucrose metabolism; N-Glycan biosynthesis; Other glycan degradation; Mucin type O-glycan biosynthesis; Various types of N-glycan biosynthesis; Other types of O-glycan biosynthesis; Mannose type O-glycan biosynthesis; Amino sugar and nucleotide sugar metabolism; Glycosaminoglycan degradation; Glycosaminoglycan biosynthesis - chondroitin sulfate / dermatan sulfate; Glycosaminoglycan biosynthesis - keratan sulfate; Glycosaminoglycan biosynthesis - heparan sulfate / heparin; Glycerolipid metabolism; Inositol phosphate metabolism; Glycosylphosphatidylinositol (GPI)-anchor biosynthesis; Glycerophospholipid metabolism; Ether lipid metabolism; Arachidonic acid metabolism; alpha-Linolenic acid metabolism; Sphingolipid metabolism; Glycosphingolipid biosynthesis - lacto and neolacto series; Glycosphingolipid biosynthesis - globo and isoglobo series; Glycosphingolipid biosynthesis - ganglio series; Pyruvate metabolism; Glyoxylate and dicarboxylate metabolism; Propanoate metabolism; Butanoate metabolism; One carbon pool by folate; Thiamine metabolism; Riboflavin metabolism; Vitamin B6 metabolism; Nicotinate and nicotinamide metabolism; Pantothenate and CoA biosynthesis; Biotin metabolism; Lipoic acid metabolism; Folate biosynthesis; Retinol metabolism; Porphyrin metabolism; Terpenoid backbone biosynthesis; Nitrogen metabolism; Sulfur metabolism; Metabolism of xenobiotics by cytochrome P450; Insect hormone biosynthesis; Drug metabolism - cytochrome P450; Drug metabolism - other enzymes; Biosynthesis of unsaturated fatty acids
